One subsystem of Path2Models BMID000000142647, a genome-scale metabolic model of Synechocystis sp. PCC 6803 substr. PCC-P: 4 reactions and 2 genes.
The model assigns no subsystems; reactions are grouped by the KEGG pathway of their KEGG reaction, so a group may be only a fragment of its pathway. Arrows are two-way because the pipeline did not curate directions.

- H(+) + NADH(2-) + acetyl-CoA(4-) ⇌ CoA + acetaldehyde + NAD(+) in the intracellular. acetaldehyde:NAD+ oxidoreductase (CoA-acetylating) (EC 1.2.1.10), encoded by MetaCyc_GJOT_2647_MONOMER.
- 2-Hydroxy-cis-hex-2,4-dienoate + H2O ⇌ 4-hydroxy-2-oxohexanoate in the intracellular. R05297 (EC 4.2.1.132, 4.2.1.80), no gene assigned.
- pyruvate + propanal ⇌ 4-hydroxy-2-oxohexanoate in the intracellular. R05298 (EC 4.1.3.-, 4.1.3.39), no gene assigned.
- H2O + 2-Hydroxy-6-keto-2,4-heptadienoate ⇌ H(+) + acetate + 2-Hydroxy-2,4-pentadienoate in the intracellular. R05138 (EC 3.7.1.-), encoded by MetaCyc_GJOT_966_MONOMER.

Subsystem: Xylene degradation